Organism: Homo sapiens
Category: Metabolite Pathway / Metabolic

## Steps
1. NADH + Dihydroxyacetone phosphate + Hydrogen Ion => NAD + Glycerol 3-phosphate; enzyme: Glycerol-3-phosphate dehydrogenase [NAD(+)], cytoplasmic (GPD1)
2. Linoleoyl-CoA + Glycerol 3-phosphate => Coenzyme A + LPA(18:2(9Z,12Z)/0:0); enzyme: Glycerol-3-phosphate acyltransferase 1, mitochondrial (GPAM)
3. LPA(18:2(9Z,12Z)/0:0) + Palmitoleyl-CoA => Coenzyme A + PA(18:2(9Z,12Z)/16:1(9Z)); enzyme: 1-acyl-sn-glycerol-3-phosphate acyltransferase alpha (AGPAT1)
4. Water + PA(18:2(9Z,12Z)/16:1(9Z)) => DG(18:2(9Z,12Z)/16:1(9Z)/0:0) + Phosphate; enzyme: Phosphatidate phosphatase LPIN1 (LPIN1)
5. Docosahexaenoyl-CoA + DG(18:2(9Z,12Z)/16:1(9Z)/0:0) => Coenzyme A + TG(18:2(9Z,12Z)/16:1(9Z)/22:6(4Z,7Z,10Z,13Z,16Z,19Z)); enzyme: Diacylglycerol O-acyltransferase 1 (DGAT1)

## Linked pathways
Glycolysis via Dihydroxyacetone phosphate

## Proteins
Glycerol-3-phosphate acyltransferase 1, mitochondrial (GPAM, Q9HCL2); Glycerol-3-phosphate dehydrogenase [NAD(+)], cytoplasmic (GPD1, P21695); 1-acyl-sn-glycerol-3-phosphate acyltransferase alpha (AGPAT1, Q99943); Diacylglycerol O-acyltransferase 1 (DGAT1, O75907); Phosphatidate phosphatase LPIN1 (LPIN1, Q14693)

## Metabolites
Coenzyme A; DG(18:2(9Z,12Z)/16:1(9Z)/0:0); Dihydroxyacetone phosphate; Docosahexaenoyl-CoA; Glycerol 3-phosphate; Hydrogen Ion; LPA(18:2(9Z,12Z)/0:0); Linoleoyl-CoA; NAD; NADH; PA(18:2(9Z,12Z)/16:1(9Z)); Palmitoleyl-CoA; Phosphate; TG(18:2(9Z,12Z)/16:1(9Z)/22:6(4Z,7Z,10Z,13Z,16Z,19Z)); Water

## Summary
A triglyceride (TG, triacylglycerol, TAG, or triacylglyceride) is an ester derived from glycerol and three fatty acids. Triglycerides are the main constituents of body fat in humans and other animals, as well as vegetable fat. They are also present in the blood to enable the bidirectional transference of adipose fat and blood glucose from the liver, and are a major component of human skin oils. (Wikipedia) De novo biosynthesis of triglycerides is also known as the phosphatidic acid pathway, and it is mainly associated with the liver and adipose tissue. All membrane-localized enzymes are coloured dark green in the image. First, dihydroxyacetone phosphate (or glycerone phosphate) from glycolysis is used by the cytosolic enzyme glycerol-3-phosphate dehydrogenase [NAD(+)] to synthesize sn-glycerol 3-phosphate. Second, the mitochondrial outer membrane enzyme glycerol-3-phosphate acyltransferase esterifies an acyl-group to the sn-1 position of sn-glycerol 3-phosphate to form 1-acyl-sn-glycerol 3-phosphate (lysophosphatidic acid or LPA). The next three steps are localized to the endoplasmic reticulum membrane. The enzyme 1-acyl-sn-glycerol-3-phosphate acyltransferase converts LPA into phosphatidic acid (1,2-diacyl-sn-glycerol 3-phosphate) by esterifying an acyl-group to the sn-2 position of the glycerol backbone. Next, magnesium-dependent phosphatidate phosphatase catalyzes the conversion of phosphatidic acid into diacylglycerol. Last, the enzyme diacylglycerol O-acyltransferase synthesizes triacylglycerol from diacylglycerol and a fatty acyl-CoA.

## References
PMID 18238778, PMID 21873652, PMID 16214399, PMID 8944226, PMID 24549054, PMID 7772607, PMID 14702039, PMID 17974005

Pathway: De Novo Triacylglycerol Biosynthesis TG(18:2(9Z,12Z)/16:1(9Z)/22:6(4Z,7Z,10Z,13Z,16Z,19Z)) (SMP0024225, PW025100)